Pentose phosphate pathway - Pseudoalteromonas sp. APM04
KEGG pathway psad00030
Organism: Pseudoalteromonas sp. APM04 (Prokaryotes > Bacteria > other Gammaproteobacteria > Pseudoalteromonas)
Derived from the reference map by orthology, which does not show that the pathway is active here.
Only part of this genome's gene assignments is listed here.
Class: Metabolism > Carbohydrate metabolism

The pentose phosphate pathway is a process of glucose turnover that produces NADPH as reducing equivalents and pentoses as essential parts of nucleotides. There are two different phases in the pathway. One is irreversible oxidative phase in which glucose-6P is converted to ribulose-5P by oxidative decarboxylation, and NADPH is generated. The other is reversible non-oxidative phase in which phosphorylated sugars are interconverted to generate xylulose-5P, ribulose-5P, and ribose-5P. Phosphoribosyl pyrophosphate (PRPP) formed from ribose-5P is an activated compound used in the biosynthesis of histidine and purine/pyrimidine nucleotides. This pathway map also shows the Entner-Doudoroff pathway where 6-P-gluconate is dehydrated and then cleaved into pyruvate and glyceraldehyde-3P.

Reactions:
* D-Fructose 1,6-bisphosphate <=> D-Glyceraldehyde 3-phosphate. D-Fructose 1,6-bisphosphate <=> Glycerone phosphate + D-Glyceraldehyde 3-phosphate (R01068, EC 4.1.2.13). Catalysed by fructose-bisphosphate aldolase, class II: fba (MTP24_03360).
* D-Ribose 5-phosphate <=> 5-Phospho-alpha-D-ribose 1-diphosphate. ATP + D-Ribose 5-phosphate <=> AMP + 5-Phospho-alpha-D-ribose 1-diphosphate (R01049, EC 2.7.6.1). Catalysed by ribose-phosphate pyrophosphokinase: MTP24_05315.
* alpha-D-Ribose 1-phosphate <=> D-Ribose 5-phosphate (R01057, EC 5.4.2.2). Catalysed by phosphoglucomutase: pgm (MTP24_08565).

Modules complete in this genome:
* PRPP biosynthesis, ribose-5P => PRPP (M00005)
